A KEGG organism pathway
Organism: Moraxella bovoculi (Prokaryotes > Bacteria > other Gammaproteobacteria > Moraxella) (part 3 of 5)
Projected from a reference pathway through KEGG orthologs, so not all of it need apply to this organism.

Reaction sequence 42:
(8) 6-(Hydroxymethyl)-7,8-dihydropterin <=> 6-Hydroxymethyl-7,8-dihydropterin diphosphate. ATP + 6-(Hydroxymethyl)-7,8-dihydropterin <=> AMP + 6-Hydroxymethyl-7,8-dihydropterin diphosphate (R03503, EC 2.7.6.3). Catalysed by 2-amino-4-hydroxy-6-hydroxymethyldihydropteridine diphosphokinase: AAX09_09630.
(9) From the product of step 7: 6-(Hydroxymethyl)-7,8-dihydropterin <=> Dihydropteroate. 6-(Hydroxymethyl)-7,8-dihydropterin + 4-Aminobenzoate <=> Dihydropteroate + H2O (R03066, EC 2.5.1.15). Catalysed by dihydropteroate synthase: folP (AAX09_06225); dihydropteroate synthase type 2: AAX09_10050, AAX09_10115.
(10) From the product of step 8: 6-Hydroxymethyl-7,8-dihydropterin diphosphate <=> Dihydropteroate. 6-Hydroxymethyl-7,8-dihydropterin diphosphate + 4-Aminobenzoate <=> Diphosphate + Dihydropteroate (R03067, EC 2.5.1.15). Catalysed by dihydropteroate synthase: folP; dihydropteroate synthase type 2: AAX09_10050, AAX09_10115.
(11) Dihydropteroate <=> Dihydrofolate. ATP + Dihydropteroate + L-Glutamate <=> ADP + Orthophosphate + Dihydrofolate (R02237, EC 6.3.2.12, 6.3.2.17). Catalysed by dihydrofolate synthase / folylpolyglutamate synthase: AAX09_06720.
(12) Dihydrofolate <=> Tetrahydrofolate. Tetrahydrofolate + NAD+ <=> Dihydrofolate + NADH + H+ (R00936, EC 1.5.1.3). Catalysed by dihydrofolate reductase: AAX09_01645. Alternatively: Tetrahydrofolate + NADP+ <=> Dihydrofolate + NADPH + H+ (R00939, EC 1.5.1.3). Catalysed by dihydrofolate reductase: AAX09_01645.

Reaction sequence 43 (genes listed for only part of it):
(1) L-Glutamate <=> L-Glutamyl-tRNA(Glu). tRNA(Glu) + L-Glutamate + ATP <=> L-Glutamyl-tRNA(Glu) + Diphosphate + AMP (R05578, EC 6.1.1.17). Catalysed by glutamyl-tRNA synthetase: AAX09_00875.
(2) L-Glutamyl-tRNA(Glu) <=> (S)-4-Amino-5-oxopentanoate. L-Glutamyl-tRNA(Glu) + NADPH + H+ <=> (S)-4-Amino-5-oxopentanoate + tRNA(Glu) + NADP+ (R04109, EC 1.2.1.70). Catalysed by glutamyl-tRNA reductase: AAX09_01080.
(3) (S)-4-Amino-5-oxopentanoate <=> 5-Aminolevulinate. 5-Aminolevulinate <=> (S)-4-Amino-5-oxopentanoate (R02272, EC 5.4.3.8). Catalysed by glutamate-1-semialdehyde 2,1-aminomutase: AAX09_08775.
(4) 5-Aminolevulinate <=> Porphobilinogen. 2 5-Aminolevulinate <=> Porphobilinogen + 2 H2O (R00036, EC 4.2.1.24). Catalysed by porphobilinogen synthase: AAX09_02380.
(5) Porphobilinogen <=> Hydroxymethylbilane. 4 Porphobilinogen + H2O <=> Hydroxymethylbilane + 4 Ammonia (R00084, EC 2.5.1.61). Catalysed by hydroxymethylbilane synthase: AAX09_09805.
(6) Hydroxymethylbilane <=> Uroporphyrinogen III. Reaction R03165. No gene is listed for this step.
(7) Uroporphyrinogen III <=> Coproporphyrinogen III. Uroporphyrinogen III <=> Coproporphyrinogen III + 4 CO2 (R03197, EC 4.1.1.37). Catalysed by uroporphyrinogen decarboxylase: AAX09_03415.
(8) Coproporphyrinogen III <=> Protoporphyrinogen IX. Coproporphyrinogen III + Oxygen <=> Protoporphyrinogen IX + 2 CO2 + 2 H2O (R03220, EC 1.3.3.3). Catalysed by coproporphyrinogen III oxidase: AAX09_06670. Alternatively: Coproporphyrinogen III + 2 S-Adenosyl-L-methionine <=> Protoporphyrinogen IX + 2 CO2 + 2 L-Methionine + 2 5'-Deoxyadenosine (R06895, EC 1.3.98.3). Catalysed by oxygen-independent coproporphyrinogen III oxidase: AAX09_01025.
(9) Protoporphyrinogen IX <=> Protoporphyrin. Protoporphyrinogen IX + 3 Acceptor <=> Protoporphyrin + 3 Reduced acceptor (R12605, EC 1.3.99.-). Catalysed by protoporphyrinogen IX oxidase: AAX09_07045.
(10) Protoporphyrin <=> Heme. Protoporphyrin + Fe2+ <=> Heme + 2 H+ (R00310, EC 4.98.1.1). Catalysed by protoporphyrin/coproporphyrin ferrochelatase: hemH (AAX09_02300).

Reaction sequence 44 (genes listed for only part of it):
(1) UDP-N-acetyl-alpha-D-glucosamine <=> UDP-3-O-(3-hydroxytetradecanoyl)-N-acetylglucosamine. (3R)-3-Hydroxytetradecanoyl-[acyl-carrier protein] + UDP-N-acetyl-alpha-D-glucosamine <=> Acyl-carrier protein + UDP-3-O-(3-hydroxytetradecanoyl)-N-acetylglucosamine (R04567, EC 2.3.1.129). Catalysed by UDP-N-acetylglucosamine acyltransferase: AAX09_03520.
(2) UDP-3-O-(3-hydroxytetradecanoyl)-N-acetylglucosamine <=> UDP-3-O-(3-hydroxytetradecanoyl)-D-glucosamine. UDP-3-O-(3-hydroxytetradecanoyl)-N-acetylglucosamine + H2O <=> UDP-3-O-(3-hydroxytetradecanoyl)-D-glucosamine + Acetate (R04587, EC 3.5.1.108). Catalysed by UDP-3-O-[3-hydroxymyristoyl] N-acetylglucosamine deacetylase: AAX09_07350.
(3) UDP-3-O-(3-hydroxytetradecanoyl)-D-glucosamine <=> UDP-2,3-bis(3-hydroxytetradecanoyl)glucosamine. UDP-3-O-(3-hydroxytetradecanoyl)-D-glucosamine + (3R)-3-Hydroxytetradecanoyl-[acyl-carrier protein] <=> UDP-2,3-bis(3-hydroxytetradecanoyl)glucosamine + Acyl-carrier protein (R04550, EC 2.3.1.191). Catalysed by UDP-3-O-[3-hydroxymyristoyl] glucosamine N-acyltransferase: AAX09_03510.
(4) UDP-2,3-bis(3-hydroxytetradecanoyl)glucosamine <=> Lipid X. UDP-2,3-bis(3-hydroxytetradecanoyl)glucosamine + H2O <=> UMP + Lipid X (R04549, EC 3.6.1.54). Catalysed by UDP-2,3-diacylglucosamine hydrolase: AAX09_02955.
(5) UDP-2,3-bis(3-hydroxytetradecanoyl)glucosamine + Lipid X <=> Lipid A disaccharide. UDP-2,3-bis(3-hydroxytetradecanoyl)glucosamine + Lipid X <=> UDP + Lipid A disaccharide (R04606, EC 2.4.1.182). Catalysed by lipid-A-disaccharide synthase: AAX09_05880.
(6) Lipid A disaccharide <=> 2,3,2'3'-Tetrakis(3-hydroxytetradecanoyl)-D-glucosaminyl-1,6-beta-D-glucosamine 1,4'-bisphosphate. ATP + Lipid A disaccharide <=> ADP + 2,3,2'3'-Tetrakis(3-hydroxytetradecanoyl)-D-glucosaminyl-1,6-beta-D-glucosamine 1,4'-bisphosphate (R04657, EC 2.7.1.130). Catalysed by tetraacyldisaccharide 4'-kinase: AAX09_05705.
(7) 2,3,2'3'-Tetrakis(3-hydroxytetradecanoyl)-D-glucosaminyl-1,6-beta-D-glucosamine 1,4'-bisphosphate <=> 3-Deoxy-D-manno-octulosonyl-lipid IV(A). 2,3,2'3'-Tetrakis(3-hydroxytetradecanoyl)-D-glucosaminyl-1,6-beta-D-glucosamine 1,4'-bisphosphate + CMP-3-deoxy-D-manno-octulosonate <=> 3-Deoxy-D-manno-octulosonyl-lipid IV(A) + CMP (R04658, EC 2.4.99.12). Catalysed by 3-deoxy-D-manno-octulosonic-acid transferase: AAX09_02445.
(8) 3-Deoxy-D-manno-octulosonyl-lipid IV(A) <=> KDO2-lipid IVA. 3-Deoxy-D-manno-octulosonyl-lipid IV(A) + CMP-3-deoxy-D-manno-octulosonate <=> KDO2-lipid IVA + CMP (R05074, EC 2.4.99.13). Catalysed by 3-deoxy-D-manno-octulosonic-acid transferase: AAX09_02445.
(9) KDO2-lipid IVA <=> Lauroyl-KDO2-lipid IV(A). Dodecanoyl-[acyl-carrier protein] + KDO2-lipid IVA <=> Lauroyl-KDO2-lipid IV(A) + Acyl-carrier protein (R05146, EC 2.3.1.241). Catalysed by Kdo2-lipid IVA lauroyltransferase/acyltransferase: AAX09_04290, AAX09_04890.
(10) Lauroyl-KDO2-lipid IV(A) <=> KDO2-lipid A. Reaction R05075. No gene is listed for this step.

Reaction sequence 45 (genes listed for only part of it):
(1) Malonyl-[acyl-carrier protein] <=> Malonyl-[acp] methyl ester. S-Adenosyl-L-methionine + Malonyl-[acyl-carrier protein] <=> S-Adenosyl-L-homocysteine + Malonyl-[acp] methyl ester (R09543, EC 2.1.1.197). Catalysed by malonyl-CoA O-methyltransferase: AAX09_00810.
(2) Malonyl-[acp] methyl ester <=> 3-Ketoglutaryl-[acp] methyl ester. Malonyl-[acp] methyl ester + Malonyl-[acyl-carrier protein] <=> 3-Ketoglutaryl-[acp] methyl ester + CO2 + Acyl-carrier protein (R10115, EC 2.3.1.179, 2.3.1.41). Catalysed by 3-oxoacyl-[acyl-carrier-protein] synthase I: AAX09_08495; 3-oxoacyl-[acyl-carrier-protein] synthase II: AAX09_00075.
(3) 3-Ketoglutaryl-[acp] methyl ester <=> 3-Hydroxyglutaryl-[acp] methyl ester. 3-Ketoglutaryl-[acp] methyl ester + NADPH + H+ <=> 3-Hydroxyglutaryl-[acp] methyl ester + NADP+ (R10116, EC 1.1.1.100). Catalysed by 3-oxoacyl-[acyl-carrier protein] reductase: fabG.
(4) 3-Hydroxyglutaryl-[acp] methyl ester <=> Enoylglutaryl-[acp] methyl ester. 3-Hydroxyglutaryl-[acp] methyl ester <=> Enoylglutaryl-[acp] methyl ester + H2O (R10117, EC 4.2.1.59). Catalysed by 3-hydroxyacyl-[acyl-carrier-protein] dehydratase: AAX09_03515.
(5) Enoylglutaryl-[acp] methyl ester <=> Glutaryl-[acp] methyl ester. Enoylglutaryl-[acp] methyl ester + NADPH + H+ <=> Glutaryl-[acp] methyl ester + NADP+ (R10118, EC 1.3.1.10). Catalysed by enoyl-[acyl-carrier protein] reductase I: AAX09_03420.
(6) Glutaryl-[acp] methyl ester <=> 3-Ketopimeloyl-[acp] methyl ester. Glutaryl-[acp] methyl ester + Malonyl-[acyl-carrier protein] <=> 3-Ketopimeloyl-[acp] methyl ester + CO2 + Acyl-carrier protein (R10119, EC 2.3.1.179, 2.3.1.41). Catalysed by 3-oxoacyl-[acyl-carrier-protein] synthase I: AAX09_08495; 3-oxoacyl-[acyl-carrier-protein] synthase II: AAX09_00075.
(7) 3-Ketopimeloyl-[acp] methyl ester <=> 3-Hydroxypimeloyl-[acp] methyl ester. 3-Ketopimeloyl-[acp] methyl ester + NADPH + H+ <=> 3-Hydroxypimeloyl-[acp] methyl ester + NADP+ (R10120, EC 1.1.1.100). Catalysed by 3-oxoacyl-[acyl-carrier protein] reductase: fabG.
(8) 3-Hydroxypimeloyl-[acp] methyl ester <=> Enoylpimeloyl-[acp] methyl ester. 3-Hydroxypimeloyl-[acp] methyl ester <=> Enoylpimeloyl-[acp] methyl ester + H2O (R10121, EC 4.2.1.59). Catalysed by 3-hydroxyacyl-[acyl-carrier-protein] dehydratase: AAX09_03515.
(9) Enoylpimeloyl-[acp] methyl ester <=> Pimeloyl-[acyl-carrier protein] methyl ester. Enoylpimeloyl-[acp] methyl ester + NADPH + H+ <=> Pimeloyl-[acyl-carrier protein] methyl ester + NADP+ (R10122, EC 1.3.1.10). Catalysed by enoyl-[acyl-carrier protein] reductase I: AAX09_03420.
(10) Pimeloyl-[acyl-carrier protein] methyl ester <=> Pimeloyl-[acyl-carrier protein]. Reaction R09725. No gene is listed for this step.

Reaction sequence 46 (genes listed for only part of it):
(1) GTP <=> 2,5-Diamino-6-(5-phospho-D-ribosylamino)pyrimidin-4(3H)-one. GTP + 4 H2O <=> Formate + 2,5-Diamino-6-(5-phospho-D-ribosylamino)pyrimidin-4(3H)-one + 2 Orthophosphate (R00425, EC 3.5.4.25). Catalysed by GTP cyclohydrolase II: AAX09_06665; 3,4-dihydroxy 2-butanone 4-phosphate synthase / GTP cyclohydrolase II: AAX09_10180.
(2) 2,5-Diamino-6-(5-phospho-D-ribosylamino)pyrimidin-4(3H)-one <=> 5-Amino-6-(5'-phosphoribosylamino)uracil. 2,5-Diamino-6-(5-phospho-D-ribosylamino)pyrimidin-4(3H)-one + H2O <=> 5-Amino-6-(5'-phosphoribosylamino)uracil + Ammonia (R03459, EC 3.5.4.26). Catalysed by diaminohydroxyphosphoribosylaminopyrimidine deaminase / 5-amino-6-(5-phosphoribosylamino)uracil reductase: AAX09_10220.
(3) 5-Amino-6-(5'-phosphoribosylamino)uracil <=> 5-Amino-6-(5'-phospho-D-ribitylamino)uracil. 5-Amino-6-(5'-phospho-D-ribitylamino)uracil + NADP+ <=> 5-Amino-6-(5'-phosphoribosylamino)uracil + NADPH + H+ (R03458, EC 1.1.1.193). Catalysed by diaminohydroxyphosphoribosylaminopyrimidine deaminase / 5-amino-6-(5-phosphoribosylamino)uracil reductase: AAX09_10220.
(4) 5-Amino-6-(5'-phospho-D-ribitylamino)uracil <=> 5-Amino-6-(1-D-ribitylamino)uracil. Reaction R07280. No gene is listed for this step.
(5) New starting compound: D-Ribulose 5-phosphate <=> L-3,4-Dihydroxybutan-2-one 4-phosphate. D-Ribulose 5-phosphate <=> L-3,4-Dihydroxybutan-2-one 4-phosphate + Formate (R07281, EC 4.1.99.12). Catalysed by 3,4-dihydroxy 2-butanone 4-phosphate synthase / GTP cyclohydrolase II: AAX09_10180.
(6) 5-Amino-6-(1-D-ribitylamino)uracil + L-3,4-Dihydroxybutan-2-one 4-phosphate <=> 6,7-Dimethyl-8-(D-ribityl)lumazine. 5-Amino-6-(1-D-ribitylamino)uracil + L-3,4-Dihydroxybutan-2-one 4-phosphate <=> 6,7-Dimethyl-8-(D-ribityl)lumazine + 2 H2O + Orthophosphate (R04457, EC 2.5.1.78). Catalysed by 6,7-dimethyl-8-ribityllumazine synthase: AAX09_00785.
(7) 6,7-Dimethyl-8-(D-ribityl)lumazine <=> Riboflavin. 2 6,7-Dimethyl-8-(D-ribityl)lumazine <=> Riboflavin + 5-Amino-6-(1-D-ribitylamino)uracil (R00066, EC 2.5.1.9). Catalysed by riboflavin synthase: AAX09_10215.
(8) Riboflavin <=> FMN. ATP + Riboflavin <=> ADP + FMN (R00549, EC 2.7.1.26). Catalysed by riboflavin kinase / FMN adenylyltransferase: AAX09_02560.
(9) FMN <=> FAD. ATP + FMN <=> Diphosphate + FAD (R00161, EC 2.7.7.2). Catalysed by riboflavin kinase / FMN adenylyltransferase: AAX09_02560.

Reaction sequence 47 (genes listed for only part of it):
(1) D-Glyceraldehyde 3-phosphate + Pyruvate <=> 1-Deoxy-D-xylulose 5-phosphate. Pyruvate + D-Glyceraldehyde 3-phosphate <=> 1-Deoxy-D-xylulose 5-phosphate + CO2 (R05636, EC 2.2.1.7). Catalysed by 1-deoxy-D-xylulose-5-phosphate synthase: AAX09_06660.
(2) 1-Deoxy-D-xylulose 5-phosphate <=> 2-C-Methyl-D-erythritol 4-phosphate. 2-C-Methyl-D-erythritol 4-phosphate + NADP+ <=> 1-Deoxy-D-xylulose 5-phosphate + NADPH + H+ (R05688, EC 1.1.1.267). Catalysed by 1-deoxy-D-xylulose-5-phosphate reductoisomerase: AAX09_03495.
(3) 2-C-Methyl-D-erythritol 4-phosphate <=> 4-(Cytidine 5'-diphospho)-2-C-methyl-D-erythritol. 2-C-Methyl-D-erythritol 4-phosphate + CTP <=> 4-(Cytidine 5'-diphospho)-2-C-methyl-D-erythritol + Diphosphate (R05633, EC 2.7.7.60). Catalysed by 2-C-methyl-D-erythritol 4-phosphate cytidylyltransferase: AAX09_06580.
(4) 4-(Cytidine 5'-diphospho)-2-C-methyl-D-erythritol <=> 2-Phospho-4-(cytidine 5'-diphospho)-2-C-methyl-D-erythritol. 4-(Cytidine 5'-diphospho)-2-C-methyl-D-erythritol + ATP <=> 2-Phospho-4-(cytidine 5'-diphospho)-2-C-methyl-D-erythritol + ADP (R05634, EC 2.7.1.148). Catalysed by 4-diphosphocytidyl-2-C-methyl-D-erythritol kinase: AAX09_01065.
(5) 2-Phospho-4-(cytidine 5'-diphospho)-2-C-methyl-D-erythritol <=> 2-C-Methyl-D-erythritol 2,4-cyclodiphosphate. 2-Phospho-4-(cytidine 5'-diphospho)-2-C-methyl-D-erythritol <=> 2-C-Methyl-D-erythritol 2,4-cyclodiphosphate + CMP (R05637, EC 4.6.1.12). Catalysed by 2-C-methyl-D-erythritol 2,4-cyclodiphosphate synthase: ispF (AAX09_03850).
(6) 2-C-Methyl-D-erythritol 2,4-cyclodiphosphate <=> 1-Hydroxy-2-methyl-2-butenyl 4-diphosphate. 2-C-Methyl-D-erythritol 2,4-cyclodiphosphate + 2 Reduced ferredoxin <=> 1-Hydroxy-2-methyl-2-butenyl 4-diphosphate + H2O + 2 Oxidized ferredoxin (R08689, EC 1.17.7.1). Catalysed by (E)-4-hydroxy-3-methylbut-2-enyl-diphosphate synthase: AAX09_05970. Alternatively: 1-Hydroxy-2-methyl-2-butenyl 4-diphosphate + H2O + Oxidized flavodoxin <=> 2-C-Methyl-D-erythritol 2,4-cyclodiphosphate + Reduced flavodoxin (R10859, EC 1.17.7.3). Catalysed by (E)-4-hydroxy-3-methylbut-2-enyl-diphosphate synthase: AAX09_05970.
(7) 1-Hydroxy-2-methyl-2-butenyl 4-diphosphate <=> Isopentenyl diphosphate. 1-Hydroxy-2-methyl-2-butenyl 4-diphosphate + 2 Reduced ferredoxin + 2 H+ <=> Isopentenyl diphosphate + 2 Oxidized ferredoxin + H2O (R05884, EC 1.17.7.4). Catalysed by 4-hydroxy-3-methylbut-2-en-1-yl diphosphate reductase: ispH (AAX09_02975).
(8) Isopentenyl diphosphate <=> Dimethylallyl diphosphate. Reaction R01123. No gene is listed for this step.

Reaction sequence 48 (genes listed for only part of it):
(1) beta-D-Glucose 6-phosphate <=> D-Glucono-1,5-lactone 6-phosphate. Reaction R02736 or R10907. No gene is listed for this step.
(2) D-Glucono-1,5-lactone 6-phosphate <=> 6-Phospho-D-gluconate. Reaction R02035. No gene is listed for this step.
(3) 6-Phospho-D-gluconate <=> D-Ribulose 5-phosphate. Reaction R01528 or R10221. No gene is listed for this step.
(4) D-Ribulose 5-phosphate <=> D-Xylulose 5-phosphate. Reaction R01529 (AAX09_04310), as in step 4 of reaction sequence 20.
(5) From the product of step 3: D-Ribulose 5-phosphate <=> D-Ribose 5-phosphate. Reaction R01056 (AAX09_04930), as in step 5 of reaction sequence 20.
(6) D-Ribose 5-phosphate + D-Xylulose 5-phosphate <=> Sedoheptulose 7-phosphate + D-Glyceraldehyde 3-phosphate. Reaction R01641 (AAX09_06785), as in step 3 of reaction sequence 20.
(7) Sedoheptulose 7-phosphate + D-Glyceraldehyde 3-phosphate <=> D-Erythrose 4-phosphate + D-Fructose 6-phosphate. Reaction R08575 (AAX09_04255), as in step 2 of reaction sequence 20.
(8) D-Erythrose 4-phosphate + D-Xylulose 5-phosphate <=> D-Fructose 6-phosphate + D-Glyceraldehyde 3-phosphate. Reaction R01067 (AAX09_06785), as in step 1 of reaction sequence 20.
(9) D-Fructose 6-phosphate <=> alpha-D-Glucose 6-phosphate. alpha-D-Glucose 6-phosphate <=> D-Fructose 6-phosphate (R13199, EC 5.3.1.9). Catalysed by glucose-6-phosphate isomerase: AAX09_00380.
(10) alpha-D-Glucose 6-phosphate <=> beta-D-Glucose 6-phosphate (R02739, EC 5.3.1.9). Catalysed by glucose-6-phosphate isomerase: AAX09_00380.

Reaction sequence 49 (genes listed for only part of it):
(1) Chorismate <=> 4-Hydroxybenzoate. 4-Hydroxybenzoate + Pyruvate <=> Chorismate (R01302, EC 4.1.3.40). Catalysed by chorismate lyase: AAX09_01155.
(2) 4-Hydroxybenzoate + all-trans-Polyprenyl diphosphate <=> 4-Hydroxy-3-polyprenylbenzoate. all-trans-Polyprenyl diphosphate + 4-Hydroxybenzoate <=> 4-Hydroxy-3-polyprenylbenzoate + Diphosphate (R05000, EC 2.5.1.39). Catalysed by 4-hydroxybenzoate polyprenyltransferase: ubiA (AAX09_05320).
(3) 4-Hydroxy-3-polyprenylbenzoate <=> 2-Polyprenylphenol. Reaction R04985. No gene is listed for this step.
(4) 2-Polyprenylphenol <=> 2-Polyprenyl-6-hydroxyphenol. 2-Polyprenylphenol + NADPH + H+ + Oxygen <=> 2-Polyprenyl-6-hydroxyphenol + NADP+ + H2O (R08768, EC 1.14.13.240). Catalysed by 2-polyprenylphenol 6-hydroxylase: AAX09_03965.
(5) 2-Polyprenyl-6-hydroxyphenol <=> 2-Polyprenyl-6-methoxyphenol. 2-Polyprenyl-6-hydroxyphenol + S-Adenosyl-L-methionine <=> 2-Polyprenyl-6-methoxyphenol + S-Adenosyl-L-homocysteine (R08769, EC 2.1.1.222). Catalysed by 2-polyprenyl-6-hydroxyphenyl methylase / 3-demethylubiquinone-9 3-methyltransferase: AAX09_09600.
(6) 2-Polyprenyl-6-methoxyphenol <=> 2-Methoxy-6-all-trans-polyprenyl-1,4-benzoquinol. 2-Polyprenyl-6-methoxyphenol + Oxygen <=> 2-Methoxy-6-all-trans-polyprenyl-1,4-benzoquinol + H2O (R12658, EC 1.14.13.-). Catalysed by 2-octaprenyl-6-methoxyphenol hydroxylase: AAX09_02820.
(7) 2-Methoxy-6-all-trans-polyprenyl-1,4-benzoquinol <=> 5-Methoxy-2-methyl-3-(all-trans-polyprenyl)benzene-1,4-diol. S-Adenosyl-L-methionine + 2-Methoxy-6-all-trans-polyprenyl-1,4-benzoquinol <=> S-Adenosyl-L-homocysteine + 5-Methoxy-2-methyl-3-(all-trans-polyprenyl)benzene-1,4-diol (R09737, EC 2.1.1.201). Catalysed by demethylmenaquinone methyltransferase / 2-methoxy-6-polyprenyl-1,4-benzoquinol methylase: AAX09_06505.
(8) 5-Methoxy-2-methyl-3-(all-trans-polyprenyl)benzene-1,4-diol <=> 3-Demethylubiquinol. Reaction R12067. No gene is listed for this step.
(9) 3-Demethylubiquinol <=> Ubiquinol. S-Adenosyl-L-methionine + 3-Demethylubiquinol <=> S-Adenosyl-L-homocysteine + Ubiquinol (R12657, EC 2.1.1.64). Catalysed by 2-polyprenyl-6-hydroxyphenyl methylase / 3-demethylubiquinone-9 3-methyltransferase: AAX09_09600.

Reaction sequence 50 (genes listed for only part of it):
(1) L-Aspartate <=> 4-Phospho-L-aspartate. Reaction R00480 (AAX09_03675), as in step 1 of reaction sequence 5.
(2) 4-Phospho-L-aspartate <=> L-Aspartate 4-semialdehyde. Reaction R02291 (AAX09_05590), as in step 2 of reaction sequence 5.
(3) L-Aspartate 4-semialdehyde <=> L-Homoserine. Reaction R01773 (AAX09_02595), as in step 3 of reaction sequence 16. Alternatively: Reaction R01775 (AAX09_02595), as in step 3 of reaction sequence 16.
(4) L-Homoserine <=> O-Succinyl-L-homoserine. Succinyl-CoA + L-Homoserine <=> CoA + O-Succinyl-L-homoserine (R01777, EC 2.3.1.46). Catalysed by homoserine O-acetyltransferase/O-succinyltransferase: AAX09_02265.
(5) O-Succinyl-L-homoserine <=> L-Cystathionine. Reaction R03260. No gene is listed for this step.
(6) From the product of step 3: L-Homoserine <=> O-Phospho-L-homoserine. Reaction R01771 (AAX09_00800), as in step 4 of reaction sequence 16.
(7) O-Phospho-L-homoserine <=> L-Cystathionine. Reaction R13363. No gene is listed for this step.
(8) L-Cystathionine <=> L-Homocysteine. Reaction R01286. No gene is listed for this step.
(9) L-Homocysteine <=> L-Methionine. 5-Methyltetrahydropteroyltri-L-glutamate + L-Homocysteine <=> Tetrahydropteroyltri-L-glutamate + L-Methionine (R04405, EC 2.1.1.14). Catalysed by 5-methyltetrahydropteroyltriglutamate--homocysteine methyltransferase: AAX09_04505.

Reaction sequence 51 (genes listed for only part of it):
(1) L-Glutamyl-tRNA(Glu) <=> (S)-4-Amino-5-oxopentanoate. Reaction R04109 (AAX09_01080), as in step 2 of reaction sequence 43.
(2) (S)-4-Amino-5-oxopentanoate <=> 5-Aminolevulinate. Reaction R02272 (AAX09_08775), as in step 3 of reaction sequence 43.
(3) 5-Aminolevulinate <=> Porphobilinogen. Reaction R00036 (AAX09_02380), as in step 4 of reaction sequence 43.
(4) Porphobilinogen <=> Hydroxymethylbilane. Reaction R00084 (AAX09_09805), as in step 5 of reaction sequence 43.
(5) Hydroxymethylbilane <=> Uroporphyrinogen III. Reaction R03165. No gene is listed for this step.
(6) Uroporphyrinogen III <=> Precorrin 2. 2 S-Adenosyl-L-methionine + Uroporphyrinogen III <=> 2 S-Adenosyl-L-homocysteine + Precorrin 2 (R03194, EC 2.1.1.107). Catalysed by uroporphyrin-III C-methyltransferase / precorrin-2 dehydrogenase / sirohydrochlorin ferrochelatase: AAX09_05490.
(7) Precorrin 2 <=> Sirohydrochlorin. Precorrin 2 + NAD+ <=> Sirohydrochlorin + NADH + H+ (R03947, EC 1.3.1.76). Catalysed by uroporphyrin-III C-methyltransferase / precorrin-2 dehydrogenase / sirohydrochlorin ferrochelatase: AAX09_05490.
(8) Sirohydrochlorin <=> Siroheme. Siroheme + 2 H+ <=> Fe2+ + Sirohydrochlorin (R02864, EC 4.99.1.4). Catalysed by uroporphyrin-III C-methyltransferase / precorrin-2 dehydrogenase / sirohydrochlorin ferrochelatase: AAX09_05490.

Reaction sequence 52:
(1) L-Glutamine <=> Carbamoyl phosphate. 2 ATP + L-Glutamine + HCO3- + H2O <=> 2 ADP + Orthophosphate + L-Glutamate + Carbamoyl phosphate (R00575, EC 6.3.5.5). Catalysed by carbamoyl-phosphate synthase large subunit: carB (AAX09_06280); carbamoyl-phosphate synthase small subunit: AAX09_06285.
(2) Carbamoyl phosphate <=> N-Carbamoyl-L-aspartate. Carbamoyl phosphate + L-Aspartate <=> Orthophosphate + N-Carbamoyl-L-aspartate (R01397, EC 2.1.3.2). Catalysed by aspartate carbamoyltransferase catalytic subunit: pyrB (AAX09_08000).
(3) N-Carbamoyl-L-aspartate <=> (S)-Dihydroorotate. (S)-Dihydroorotate + H2O <=> N-Carbamoyl-L-aspartate (R01993, EC 3.5.2.3). Catalysed by dihydroorotase: AAX09_02675, AAX09_07990.
(4) (S)-Dihydroorotate <=> Orotate. (S)-Dihydroorotate + Quinone <=> Orotate + Hydroquinone (R01868, EC 1.3.5.2). Catalysed by dihydroorotate dehydrogenase: AAX09_04235.
(5) Orotate + 5-Phospho-alpha-D-ribose 1-diphosphate <=> Orotidine 5'-phosphate. Orotidine 5'-phosphate + Diphosphate <=> Orotate + 5-Phospho-alpha-D-ribose 1-diphosphate (R01870, EC 2.4.2.10). Catalysed by orotate phosphoribosyltransferase: pyrE (AAX09_01915).
(6) Orotidine 5'-phosphate <=> UMP. Orotidine 5'-phosphate <=> UMP + CO2 (R00965, EC 4.1.1.23). Catalysed by orotidine-5'-phosphate decarboxylase: AAX09_05410.

Reaction sequence 53 (genes listed for only part of it):
(1) L-Leucine <=> 4-Methyl-2-oxopentanoate. L-Leucine + 2-Oxoglutarate <=> 4-Methyl-2-oxopentanoate + L-Glutamate (R01090, EC 2.6.1.42). Catalysed by branched-chain amino acid aminotransferase: AAX09_05230.
(2) 4-Methyl-2-oxopentanoate + Enzyme N6-(lipoyl)lysine => [Dihydrolipoyllysine-residue (2-methylpropanoyl)transferase] S-(3-methylbutanoyl)dihydrolipoyllysine. Reaction R07601 then R07602. No gene is listed for this step.
(3) [Dihydrolipoyllysine-residue (2-methylpropanoyl)transferase] S-(3-methylbutanoyl)dihydrolipoyllysine <=> 3-Methylbutanoyl-CoA + Enzyme N6-(dihydrolipoyl)lysine. Reaction R04097. No gene is listed for this step.
(4) Enzyme N6-(dihydrolipoyl)lysine <=> Enzyme N6-(lipoyl)lysine. Reaction R07618 (AAX09_00365), as in step 6 of reaction sequence 2.
(5) From the product of step 3: 3-Methylbutanoyl-CoA <=> 3-Methylcrotonyl-CoA. 3-Methylbutanoyl-CoA + FAD <=> 3-Methylcrotonyl-CoA + FADH2 (R04095, EC 1.3.8.4). Catalysed by isovaleryl-CoA dehydrogenase: AAX09_09955.
(6) 3-Methylcrotonyl-CoA <=> 3-Methylglutaconyl-CoA. ATP + 3-Methylcrotonyl-CoA + HCO3- <=> ADP + Orthophosphate + 3-Methylglutaconyl-CoA (R04138, EC 6.4.1.4). Catalysed by 3-methylcrotonyl-CoA carboxylase alpha subunit: AAX09_09970; 3-methylcrotonyl-CoA carboxylase beta subunit: AAX09_09960.
(7) 3-Methylglutaconyl-CoA <=> (S)-3-Hydroxy-3-methylglutaryl-CoA. (S)-3-Hydroxy-3-methylglutaryl-CoA <=> 3-Methylglutaconyl-CoA + H2O (R02085, EC 4.2.1.18). Catalysed by methylglutaconyl-CoA hydratase: AAX09_09965.
(8) (S)-3-Hydroxy-3-methylglutaryl-CoA <=> Acetoacetate. (S)-3-Hydroxy-3-methylglutaryl-CoA <=> Acetyl-CoA + Acetoacetate (R01360, EC 4.1.3.4). Catalysed by hydroxymethylglutaryl-CoA lyase: AAX09_09975.

Reaction sequence 54 (genes listed for only part of it):
(1) D-Erythrose 4-phosphate <=> 4-Phospho-D-erythronate. Reaction R01825. No gene is listed for this step.
(2) 4-Phospho-D-erythronate <=> 2-Oxo-3-hydroxy-4-phosphobutanoate. 4-Phospho-D-erythronate + NAD+ <=> 2-Oxo-3-hydroxy-4-phosphobutanoate + NADH + H+ (R04210, EC 1.1.1.290). Catalysed by erythronate-4-phosphate dehydrogenase: AAX09_08345.
(3) 2-Oxo-3-hydroxy-4-phosphobutanoate <=> O-Phospho-4-hydroxy-L-threonine. O-Phospho-4-hydroxy-L-threonine + 2-Oxoglutarate <=> 2-Oxo-3-hydroxy-4-phosphobutanoate + L-Glutamate (R05085, EC 2.6.1.52). Catalysed by phosphoserine aminotransferase: AAX09_04450.
(4) O-Phospho-4-hydroxy-L-threonine <=> 2-Amino-3-oxo-4-phosphonooxybutyrate. O-Phospho-4-hydroxy-L-threonine + NAD+ <=> 2-Amino-3-oxo-4-phosphonooxybutyrate + NADH + H+ (R05681, EC 1.1.1.262). Catalysed by 4-hydroxythreonine-4-phosphate dehydrogenase: AAX09_05050.
(5) 2-Amino-3-oxo-4-phosphonooxybutyrate <=> 3-Amino-2-oxopropyl phosphate. 2-Amino-3-oxo-4-phosphonooxybutyrate <=> 3-Amino-2-oxopropyl phosphate + CO2 (R07406, EC 1.1.1.262). Catalysed by 4-hydroxythreonine-4-phosphate dehydrogenase: AAX09_05050.
(6) 3-Amino-2-oxopropyl phosphate <=> Pyridoxine phosphate. 3-Amino-2-oxopropyl phosphate + 1-Deoxy-D-xylulose 5-phosphate <=> Pyridoxine phosphate + Orthophosphate + 2 H2O (R05838, EC 2.6.99.2). Catalysed by pyridoxine 5-phosphate synthase: AAX09_00690.
(7) Pyridoxine phosphate <=> Pyridoxal phosphate. Pyridoxine phosphate + Oxygen <=> Hydrogen peroxide + Pyridoxal phosphate (R00278, EC 1.4.3.5). Catalysed by pyridoxamine 5'-phosphate oxidase: AAX09_09555.

Reaction sequence 55 (genes listed for only part of it):
(1) Sulfur-carrier protein <=> Adenylyl-[sulfur-carrier protein]. Reaction R07459. No gene is listed for this step.
(2) Adenylyl-[sulfur-carrier protein] <=> Thiocarboxy-[sulfur-carrier protein]. Reaction R07461. No gene is listed for this step.
(3) New starting compound: L-Tyrosine <=> Iminoglycine. Reaction R10246. No gene is listed for this step.
(4) 1-Deoxy-D-xylulose 5-phosphate + Iminoglycine + Thiocarboxy-[sulfur-carrier protein] <=> 2-[(2R,5Z)-2-Carboxy-4-methylthiazol-5(2H)-ylidene]ethyl phosphate. 1-Deoxy-D-xylulose 5-phosphate + Iminoglycine + Thiocarboxy-[sulfur-carrier protein] <=> 2-[(2R,5Z)-2-Carboxy-4-methylthiazol-5(2H)-ylidene]ethyl phosphate + Sulfur-carrier protein + 2 H2O (R10247, EC 2.8.1.10). Catalysed by thiazole synthase: AAX09_06635.
(5) 2-[(2R,5Z)-2-Carboxy-4-methylthiazol-5(2H)-ylidene]ethyl phosphate <=> 2-(2-Carboxy-4-methylthiazol-5-yl)ethyl phosphate. Reaction R09977. No gene is listed for this step.
(6) New starting compound: Aminoimidazole ribotide <=> 4-Amino-2-methyl-5-(phosphooxymethyl)pyrimidine. Aminoimidazole ribotide + S-Adenosyl-L-methionine <=> 4-Amino-2-methyl-5-(phosphooxymethyl)pyrimidine + 5'-Deoxyadenosine + L-Methionine + Formate + CO (R03472, EC 4.1.99.17). Catalysed by phosphomethylpyrimidine synthase: AAX09_00050.
(7) 4-Amino-2-methyl-5-(phosphooxymethyl)pyrimidine <=> 4-Amino-5-hydroxymethyl-2-methylpyrimidine diphosphate. ATP + 4-Amino-2-methyl-5-(phosphooxymethyl)pyrimidine <=> ADP + 4-Amino-5-hydroxymethyl-2-methylpyrimidine diphosphate (R04509, EC 2.7.4.7). Catalysed by hydroxymethylpyrimidine/phosphomethylpyrimidine kinase: AAX09_01005.
(8) 4-Amino-5-hydroxymethyl-2-methylpyrimidine diphosphate + 2-(2-Carboxy-4-methylthiazol-5-yl)ethyl phosphate <=> Thiamin monophosphate. 4-Amino-5-hydroxymethyl-2-methylpyrimidine diphosphate + 2-(2-Carboxy-4-methylthiazol-5-yl)ethyl phosphate <=> Thiamin monophosphate + Diphosphate + CO2 (R10712, EC 2.5.1.3). Catalysed by thiamine-phosphate pyrophosphorylase: AAX09_04340.
(9) Thiamin monophosphate <=> Thiamin diphosphate. ATP + Thiamin monophosphate <=> ADP + Thiamin diphosphate (R00617, EC 2.7.4.16). Catalysed by thiamine-monophosphate kinase: AAX09_00775.

Reaction sequence 56 (genes listed for only part of it):
(1) L-Tyrosine <=> 3-(4-Hydroxyphenyl)pyruvate. L-Tyrosine + 2-Oxoglutarate <=> 3-(4-Hydroxyphenyl)pyruvate + L-Glutamate (R00734, EC 2.6.1.57, 2.6.1.9). Catalysed by histidinol-phosphate aminotransferase: AAX09_00960; aromatic-amino-acid transaminase: AAX09_00235.
(2) 3-(4-Hydroxyphenyl)pyruvate <=> Homogentisate. 3-(4-Hydroxyphenyl)pyruvate + Oxygen <=> Homogentisate + CO2 (R02521, EC 1.13.11.27). Catalysed by 4-hydroxyphenylpyruvate dioxygenase: AAX09_09335.
(3) Homogentisate <=> 4-Maleylacetoacetate. Reaction R02519. No gene is listed for this step.
(4) 4-Maleylacetoacetate <=> 4-Fumarylacetoacetate (R03181, EC 5.2.1.2). Catalysed by maleylacetoacetate isomerase: AAX09_09290.
(5) 4-Fumarylacetoacetate <=> Acetoacetate + Fumarate. Acetoacetate + Fumarate <=> 4-Fumarylacetoacetate + H2O (R01364, EC 3.7.1.2). Catalysed by fumarylacetoacetate (FAA) hydrolase: AAX09_09295.

Reaction sequence 57 (genes listed for only part of it):
(1) AMP <=> IMP. Reaction R00181. No gene is listed for this step.
(2) IMP <=> Inosine. IMP + H2O <=> Inosine + Orthophosphate (R01126, EC 3.1.3.5). Catalysed by 5'-nucleotidase: AAX09_07760.
(3) From the substrate of step 1: AMP <=> Adenosine. AMP + H2O <=> Adenosine + Orthophosphate (R00183, EC 3.1.3.5). Catalysed by 5'-nucleotidase: AAX09_07760.
(4) Adenosine <=> Inosine. Adenosine + H2O <=> Inosine + Ammonia (R01560, EC 3.5.4.4). Catalysed by purine-nucleoside/S-methyl-5'-thioadenosine phosphorylase / adenosine deaminase: AAX09_04540.
(5) Inosine <=> Hypoxanthine. Inosine + Orthophosphate <=> Hypoxanthine + alpha-D-Ribose 1-phosphate (R01863, EC 2.4.2.1). Catalysed by purine-nucleoside/S-methyl-5'-thioadenosine phosphorylase / adenosine deaminase: AAX09_04540.
(6) Hypoxanthine <=> Xanthine. Reaction R01768 or R01769. No gene is listed for this step.
(7) Xanthine <=> Urate. Reaction R02103 or R02107. No gene is listed for this step.

Reaction sequence 58 (genes listed for only part of it):
(1) Tetrahydrofolate <=> 5,10-Methylenetetrahydrofolate. 5,10-Methylenetetrahydrofolate + Glycine + H2O <=> Tetrahydrofolate + L-Serine (R00945, EC 2.1.2.1). Catalysed by glycine hydroxymethyltransferase: glyA (AAX09_01150).
(2) 5,10-Methylenetetrahydrofolate <=> 5,10-Methenyltetrahydrofolate. 5,10-Methylenetetrahydrofolate + NADP+ <=> 5,10-Methenyltetrahydrofolate + NADPH (R01220, EC 1.5.1.5). Catalysed by methylenetetrahydrofolate dehydrogenase (NADP+) / methenyltetrahydrofolate cyclohydrolase: AAX09_05355.
(3) 5,10-Methenyltetrahydrofolate <=> 10-Formyltetrahydrofolate. 5,10-Methenyltetrahydrofolate + H2O <=> 10-Formyltetrahydrofolate + H+ (R01655, EC 3.5.4.9). Catalysed by methylenetetrahydrofolate dehydrogenase (NADP+) / methenyltetrahydrofolate cyclohydrolase: AAX09_05355.
(4) 10-Formyltetrahydrofolate <=> Tetrahydrofolate. Reaction R00943. No gene is listed for this step.

Reaction sequence 59 (genes listed for only part of it):
(1) L-Valine <=> 3-Methyl-2-oxobutanoic acid. Reaction R01214 (AAX09_05230), as in step 5 of reaction sequence 3.
(2) 3-Methyl-2-oxobutanoic acid <=> 2-Dehydropantoate. 5,10-Methylenetetrahydrofolate + 3-Methyl-2-oxobutanoic acid + H2O <=> Tetrahydrofolate + 2-Dehydropantoate (R01226, EC 2.1.2.11). Catalysed by 3-methyl-2-oxobutanoate hydroxymethyltransferase: panB (AAX09_09625).
(3) 2-Dehydropantoate <=> (R)-Pantoate. Reaction R02472. No gene is listed for this step.
(4) New starting compound: L-Aspartate <=> beta-Alanine. Reaction R00489. No gene is listed for this step.
(5) (R)-Pantoate + beta-Alanine <=> Pantothenate. ATP + (R)-Pantoate + beta-Alanine <=> AMP + Diphosphate + Pantothenate (R02473, EC 6.3.2.1). Catalysed by pantoate--beta-alanine ligase: panC (AAX09_09620).

Reaction sequence 60 (genes listed for only part of it):
(1) Pyruvate <=> (R)-2-Methylmalate. Reaction R07399. No gene is listed for this step.
(2) (R)-2-Methylmalate <=> 2-Methylmaleate. (R)-2-Methylmalate <=> 2-Methylmaleate + H2O (R03896, EC 4.2.1.35). Catalysed by 3-isopropylmalate/(R)-2-methylmalate dehydratase large subunit: AAX09_04390; 3-isopropylmalate/(R)-2-methylmalate dehydratase small subunit: AAX09_04395.
(3) 2-Methylmaleate <=> D-erythro-3-Methylmalate. 2-Methylmaleate + H2O <=> D-erythro-3-Methylmalate (R03898, EC 4.2.1.35). Catalysed by 3-isopropylmalate/(R)-2-methylmalate dehydratase large subunit: AAX09_04390; 3-isopropylmalate/(R)-2-methylmalate dehydratase small subunit: AAX09_04395.

This pathway is Metabolic pathways - Moraxella bovoculi.
KEGG pathway mbl01100
